Pseudomonas_aeruginosa_M74707_SEED_model (liaochen1988/Source_code_for_Pseudomonas_Metabolomics_Paper): Arginine and proline metabolism
Organism: Pseudomonas aeruginosa
35 reactions and 47 genes.
The model file names no subsystems; reactions are grouped by the subsystem or pathway that their identifiers have in BiGG, VMH, KEGG or MetaCyc, so a group may be only a fragment of its pathway.

reaction | equation | compartment | EC | gene rule | PMID
trans-4-Hydroxy-L-proline 2-epimerase | trans-4-Hydroxy-L-proline <=> cis-4-Hydroxy-D-proline | cytosol_0 | 5.1.1.8 | fig|287.6625.peg.4008 | -
cis-4-Hydroxy-D-proline:oxygen oxidoreductase (deaminating) | O2 + cis-4-Hydroxy-D-proline => H2O2 + H+ + 1-Pyrroline-4-hydroxy-2-carboxylate | cytosol_0 | 1.4.3.3 | fig|287.6625.peg.4009 | -
Creatinine iminohydrolase | H2O + H+ + Creatinine <=> NH3 + N-Methylhydantoin | cytosol_0 | 3.5.4.1, 3.5.4.21 | fig|287.6625.peg.1010 or fig|287.6625.peg.1017 | -
1-Pyrroline-4-hydroxy-2-carboxylate aminohydrolase (decyclizing) | NH3 + 2,5-Dioxopentanoate => H2O + H+ + 1-Pyrroline-4-hydroxy-2-carboxylate | cytosol_0 | 3.5.4.22 | fig|287.6625.peg.4023 or fig|287.6625.peg.1008 | -
gamma-glutamyl-gamma aminobutyric acid dehydrogenase | H2O + NADP + gamma-glutamyl-gamma-butyraldehyde => NADPH + 2 H+ + gamma-Glutamyl-GABA | cytosol_0 | 1.2.1.- | fig|287.6625.peg.1982 | -
L-Arginine iminohydrolase | H2O + L-Arginine => NH3 + Citrulline | cytosol_0 | 3.5.3.6 | fig|287.6625.peg.5691 or fig|287.6625.peg.5691 | -
4-Guanidinobutanamide amidohydrolase | H2O + 4-Guanidinobutanamide => NH3 + 4-Guanidinobutanoate | cytosol_0 | 3.5.1.4 | fig|287.6625.peg.1719 or fig|287.6625.peg.1494 or fig|287.6625.peg.1274 | -
4-Guanidinobutanoate amidinohydrolase | H2O + 4-Guanidinobutanoate <=> Urea + GABA | cytosol_0 | 3.5.3.7 | fig|287.6625.peg.457 | -
L Arginine 4 aminobutanoate amidinotransferase | L-Arginine + GABA <=> Ornithine + 4-Guanidinobutanoate | cytosol_0 | 2.1.4.1 | fig|287.6625.peg.2422 | -
N2-Acetyl-L-ornithine:L-glutamate N-acetyltransferase | L-Glutamate + N-Acetylornithine <=> Ornithine + N-Acetyl-L-glutamate | cytosol_0 | 2.3.1.35 | fig|287.6625.peg.4855 | -
L ornithine carboxy lyase putrescine forming | Ornithine + H+ => CO2 + Putrescine | cytosol_0 | 4.1.1.17 | fig|287.6625.peg.5802 | -
L ornithine ammonia lyase cyclizing L proline forming | Ornithine <=> NH3 + L-Proline | cytosol_0 | 4.3.1.12 | fig|287.6625.peg.5415 or fig|287.6625.peg.1204 | -
L-Proline:NADP+ 5-oxidoreductase | NADP + L-Proline <=> NADPH + 2 H+ + 1-Pyrroline-5-carboxylate | cytosol_0 | 1.5.1.2 | fig|287.6625.peg.411 | -
L-Proline:NAD+ 5-oxidoreductase | NAD + L-Proline <=> NADH + 2 H+ + 1-Pyrroline-5-carboxylate | cytosol_0 | 1.5.1.2 | fig|287.6625.peg.411 | -
proline racemase | L-Proline <=> D-Proline | cytosol_0 | 5.1.1.4 | fig|287.6625.peg.4008 | -
D-Proline:oxygen oxidoreductase (deaminating) | O2 + D-Proline => H2O2 + H+ + 1-Pyrroline-2-carboxylate | cytosol_0 | 1.4.3.3 | fig|287.6625.peg.4009 | -
N2-Acetyl-L-ornithine amidohydrolase | H2O + N-Acetylornithine <=> Acetate + Ornithine | cytosol_0 | 3.5.1.14, 3.5.1.16 | fig|287.6625.peg.3576 | -
Carbamoyl-phosphate:L-ornithine carbamoyltransferase | Ornithine + Carbamoylphosphate => Phosphate + H+ + Citrulline | cytosol_0 | 2.1.3.3 | fig|287.6625.peg.5692 or fig|287.6625.peg.1561 | -
L arginine carboxy lyase agmatine forming | L-Arginine + H+ => CO2 + Agmatine | cytosol_0 | 4.1.1.19 | fig|287.6625.peg.5344 | -
Agmatine iminohydrolase | H2O + Agmatine => NH3 + N-Carbamoylputrescine | cytosol_0 | 3.5.3.12 | fig|287.6625.peg.304 | -
carbamoyl-phosphate:N2-acetyl-L-ornithine carbamoyltransferase | Carbamoylphosphate + N-Acetylornithine => Phosphate + H+ + N-Acetyl-L-citrulline | cytosol_0 | 2.1.3.9 | fig|287.6625.peg.575 | -
4-Aminobutyraldehyde:NAD+ oxidoreductase | H2O + NADP + 4-Aminobutanal => NADPH + 2 H+ + GABA | cytosol_0 | 1.2.1.3 | fig|287.6625.peg.229 or fig|287.6625.peg.1043 or fig|287.6625.peg.5837 or fig|287.6625.peg.3155 or fig|287.6625.peg.3011 or fig|287.6625.peg.865 or fig|287.6625.peg.382 | -
4-aminobutanal:NAD+ 1-oxidoreductase | H2O + NAD + 4-Aminobutanal => NADH + 2 H+ + GABA | cytosol_0 | 1.2.1.-, 1.2.1.19, 1.2.1.3 | (fig|287.6625.peg.1043 or fig|287.6625.peg.229 or fig|287.6625.peg.382 or fig|287.6625.peg.865 or fig|287.6625.peg.3155 or fig|287.6625.peg.3011 or fig|287.6625.peg.5837) or fig|287.6625.peg.2895 or fig|287.6625.peg.1982 | -
rxn05126 | H2O + NAD + gamma-glutamyl-gamma-butyraldehyde => NADH + 2 H+ + gamma-Glutamyl-GABA | cytosol_0 | 1.2.1.- | fig|287.6625.peg.1982 | -
N2-succinyl-L-arginine iminohydrolase (decarboxylating) | 2 H2O + 2 H+ + N2-Succinyl-L-arginine => CO2 + 2 NH3 + N2-Succinyl-L-ornithine | cytosol_0 | 2.6.1.69, 3.5.3.23 | fig|287.6625.peg.4489 or fig|287.6625.peg.5691 | -
N2-succinyl-L-ornithine:2-oxoglutarate 5-aminotransferase | 2-Oxoglutarate + N2-Succinyl-L-ornithine <=> L-Glutamate + N-Succinyl-L-glutamate 5-semialdehyde | cytosol_0 | 2.6.1.13, 2.6.1.81 | fig|287.6625.peg.4493 | -
ATP:L-glutamate 5-phosphotransferase | ATP + L-Glutamate <=> ADP + L-Glutamyl 5-phosphate | cytosol_0 | 2.7.2.11 | fig|287.6625.peg.5024 | -
L glutamate 5 semialdehyde NADP 5 oxidoreductase phosphorylating | NADPH + H+ + L-Glutamyl 5-phosphate => NADP + Phosphate + L-Glutamate5-semialdehyde | cytosol_0 | 1.2.1.41 | fig|287.6625.peg.1058 | -
L-glutamate 5-semialdehyde dehydratase (spontaneous) | L-Glutamate5-semialdehyde => H2O + H+ + 1-Pyrroline-5-carboxylate | cytosol_0 | - | unknown gene | -
L-Glutamate 5-semialdehyde:NAD+ oxidoreductase | H2O + NAD + L-Glutamate5-semialdehyde => NADH + L-Glutamate + 2 H+ | cytosol_0 | 1.2.1.88, 1.5.1.12 | fig|287.6625.peg.4608 | -
Acetyl-CoA:L-glutamate N-acetyltransferase | Acetyl-CoA + L-Glutamate => CoA + H+ + N-Acetyl-L-glutamate | cytosol_0 | 2.3.1.1 | fig|287.6625.peg.5725 or fig|287.6625.peg.4855 | -
N-succinyl-L-glutamate amidohydrolase | H2O + N-Succinyl-L-glutamate <=> L-Glutamate + Succinate | cytosol_0 | 3.5.1.96 | fig|287.6625.peg.4487 or fig|287.6625.peg.4487 | -
N-succinyl-L-glutamate 5-semialdehyde:NAD+ oxidoreductase | H2O + NAD + N-Succinyl-L-glutamate 5-semialdehyde => NADH + 2 H+ + N-Succinyl-L-glutamate | cytosol_0 | 1.2.1.-, 1.2.1.71 | fig|287.6625.peg.4490 | -
N acetyl L glutamate 5 semialdehyde NADP 5 oxidoreductase phosphrylating | NADPH + H+ + n-acetylglutamyl-phosphate => NADP + Phosphate + 2-Acetamido-5-oxopentanoate | cytosol_0 | 1.2.1.38 | fig|287.6625.peg.766 | -
Urea-1-carboxylate amidohydrolase | H2O + 3 H+ + Allophanate => 2 CO2 + 2 NH3 | cytosol_0 | 3.5.1.54 | (fig|287.6625.peg.519 or fig|287.6625.peg.3029 or fig|287.6625.peg.4966) and (fig|287.6625.peg.520 or fig|287.6625.peg.3030 or fig|287.6625.peg.4965) | -